P. vulgatus ATCC 8482 (complicatedZ/CGP): Pentose phosphate pathway
Organism: an organism or community that the file does not name
12 reactions and 12 genes.
The model file names no subsystems; reactions are grouped by the subsystem or pathway that their identifiers have in BiGG, VMH, KEGG or MetaCyc, so a group may be only a fragment of its pathway.

- ATP + D-Ribose → ADP + H+ + ribose-5-phosphate in the cytosol. ATP:D-ribose 5-phosphotransferase (EC 2.7.1.15), encoded by AOEDCJNG_00869.
- Glyceraldehyde3-phosphate + Sedoheptulose7-phosphate ⇌ ribose-5-phosphate + D-Xylulose5-phosphate in the cytosol. Sedoheptulose-7-phosphate:D-glyceraldehyde-3-phosphate glycolaldehyde transferase (EC 2.2.1.1), encoded by AOEDCJNG_00378 or AOEDCJNG_00377.
- ribose-5-phosphate ⇌ D-Ribulose5-phosphate in the cytosol. D-ribose-5-phosphate aldose-ketose-isomerase (EC 5.3.1.6), encoded by AOEDCJNG_02392.
- D-Ribulose5-phosphate ⇌ D-Xylulose5-phosphate in the cytosol. D-Ribulose-5-phosphate 3-epimerase (EC 5.1.3.1), encoded by AOEDCJNG_00053.
- ATP + ribose-5-phosphate ⇌ AMP + H+ + PRPP in the cytosol. ATP:D-ribose-5-phosphate diphosphotransferase (EC 2.7.6.1), encoded by AOEDCJNG_03669.
- ATP + 2-keto-3-deoxygluconate → ADP + H+ + 2-Keto-3-deoxy-6-phosphogluconate in the cytosol. ATP:2-dehydro-3-deoxy-D-gluconate 6-phosphotransferase (EC 2.7.1.178, 2.7.1.45), encoded by AOEDCJNG_01027.
- 2-Keto-3-deoxy-6-phosphogluconate ⇌ Pyruvate + Glyceraldehyde3-phosphate in the cytosol. 2-dehydro-3-deoxy-D-gluconate-6-phosphate D-glyceraldehyde-3-phosphate-lyase (EC 4.1.2.-, 4.1.2.14), encoded by AOEDCJNG_03154.
- deoxyribose-5-phosphate ⇌ Acetaldehyde + Glyceraldehyde3-phosphate in the cytosol. 2-deoxy-D-ribose-5-phosphate acetaldehyde-lyase (D-glyceraldehyde-3-phosphate-forming) (EC 4.1.2.4), encoded by AOEDCJNG_01258.
- Glyceraldehyde3-phosphate + Sedoheptulose7-phosphate ⇌ D-fructose-6-phosphate + D-Erythrose4-phosphate in the cytosol. sedoheptulose-7-phosphate:D-glyceraldehyde-3-phosphate glyceronetransferase (EC 2.2.1.2), encoded by AOEDCJNG_03444.
- ADP + H+ + deoxyribose-5-phosphate ⇌ ATP + Thyminose in the cytosol. Deoxyribokinase (EC 2.7.1.15), encoded by AOEDCJNG_00869.
- H2O + 6-phospho-D-glucono-1-5-lactone → H+ + 6-Phospho-D-gluconate in the cytosol. 6-Phospho-D-glucono-1,5-lactone lactonohydrolase (EC 3.1.1.31), encoded by AOEDCJNG_02889.
- NADP + 6-Phospho-D-gluconate → NADPH + CO2 + D-Ribulose5-phosphate in the cytosol. 6-Phospho-D-gluconate:NADP+ 2-oxidoreductase (decarboxylating) (EC 1.1.1.351, 1.1.1.44), encoded by AOEDCJNG_02887.